One subsystem of AGORA2 Escherichia coli DEC1A, a genome-scale metabolic model of Escherichia coli DEC1A, version 2.01: 204 reactions and 74 genes (part 2 of 2).

105. isotetradecanoyl-glycerol-3-phosphate O-acyltransferase, EC 2.3.1.15
   Glycerol 3-phosphate + H+ + fa1coa,Iso-C14:0 CoA Isotetradecanoyl-CoA => 1-isotetradecanoyl-sn-glycerol 3-phosphate (12-methyl-tridecanoyl, iso-C14) + CoA  (cytosol)
   Genes: (WP_001272796.1 or BE46_RS02415) or (BE46_RS07540 and BE46_RS17565)
   MetaNetX MNXR28664

106. isotetradecanoyl-1-acylglycerol-3-phosphate O-acyltransferase, EC 2.3.1.51
   1-isotetradecanoyl-sn-glycerol 3-phosphate (12-methyl-tridecanoyl, iso-C14) + fa1coa,Iso-C14:0 CoA Isotetradecanoyl-CoA => CoA + H+ + 1,2-diisotetradecanoyl-sn-glycerol 3-phosphate (12-methyl-tridecanoyl, iso-C14)  (cytosol)
   Genes: BE46_RS07745 or WP_000965712.1
   MetaNetX MNXR28673

107. isotetradecanoyl-phosphatidate cytidylyltransferase, EC 2.7.7.41
   CTP + H+ + 1,2-diisotetradecanoyl-sn-glycerol 3-phosphate (12-methyl-tridecanoyl, iso-C14) => CDP-1,2-diisotetradecanoylglycerol (12-methyl-tridecanoyl, iso-C14) + Diphosphate  (cytosol)
   Genes: WP_000922439.1 or BE46_RS21865
   MetaNetX MNXR80503

108. isotetradecanoyl-CDPdiacylglycerolsn-glycerol-3-phosphate 3-phosphatidyltransferase, EC 2.7.8.5
   CDP-1,2-diisotetradecanoylglycerol (12-methyl-tridecanoyl, iso-C14) + Glycerol 3-phosphate => CMP + H+ + Phosphatidylglycerophosphate (12-methyltridecanoyl, iso-C14)  (cytosol)
   Genes: WP_001160187.1 or BE46_RS13685
   MetaNetX MNXR28718

109. isotetradecanoyl-Phosphatidylglycerophosphate phosphohydrolase, EC 3.1.3.27
   H2O + Phosphatidylglycerophosphate (12-methyltridecanoyl, iso-C14) => Phosphatidylglycerol (12-methyltridecanoyl, iso-C14) + phosphate  (cytosol)
   Genes: (WP_000154049.1 or BE46_RS20805) or (WP_001256548.1 or BE46_RS16490)
   MetaNetX MNXR28724

110. isotetradecanoyl-CDPdiacylglycerol-serine O-phosphatidyltransferase, EC 2.7.8.8
   CDP-1,2-diisotetradecanoylglycerol (12-methyl-tridecanoyl, iso-C14) + L-serine => CMP + H+ + Phosphatidylserine (12-methyl-tridecanoyl, iso-C14)  (cytosol)
   Genes: BE46_RS10035
   MetaNetX MNXR28685

111. isotetradecanoyl-phosphatidylserine decarboxylase, EC 4.1.1.65
   H+ + Phosphatidylserine (12-methyl-tridecanoyl, iso-C14) => CO2 + Phosphatidylethanolamine (12-methyl-tridecanoyl, iso-C14)  (cytosol)
   Genes: BE46_RS02010
   MetaNetX MNXR28691

112. isopentadecanoyl-glycerol-3-phosphate O-acyltransferase, EC 2.3.1.15
   Glycerol 3-phosphate + H+ + fa3coa,Iso-C15:0 CoA Isopentadecanoyl-CoA => 1-isopentadecanoyl-sn-glycerol 3-phosphate (13-methyl-tetradecanoyl, iso-C15) + CoA  (cytosol)
   Genes: (BE46_RS02415 or WP_001272796.1) or (BE46_RS17565 and BE46_RS07540)
   MetaNetX MNXR28665

113. isopentadecanoyl-1-acylglycerol-3-phosphate O-acyltransferase, EC 2.3.1.51
   1-isopentadecanoyl-sn-glycerol 3-phosphate (13-methyl-tetradecanoyl, iso-C15) + fa3coa,Iso-C15:0 CoA Isopentadecanoyl-CoA => CoA + H+ + 1,2-diisopentadecanoyl-sn-glycerol 3-phosphate (13-methyl-tetradecanoyl, iso-C15)  (cytosol)
   Genes: WP_000965712.1 or BE46_RS07745
   MetaNetX MNXR28674

114. isopentadecanoyl-phosphatidate cytidylyltransferase, EC 2.7.7.41
   CTP + H+ + 1,2-diisopentadecanoyl-sn-glycerol 3-phosphate (13-methyl-tetradecanoyl, iso-C15) => CDP-1,2-diisopentadecanoylglycerol (13-methyl-tetradecanoyl, iso-C15) + Diphosphate  (cytosol)
   Genes: BE46_RS21865 or WP_000922439.1
   MetaNetX MNXR80504

115. isopentadecanoyl-CDPdiacylglycerolsn-glycerol-3-phosphate 3-phosphatidyltransferase, EC 2.7.8.5
   CDP-1,2-diisopentadecanoylglycerol (13-methyl-tetradecanoyl, iso-C15) + Glycerol 3-phosphate => CMP + H+ + Phosphatidylglycerophosphate (13-methyltetradecanoyl, iso-C15)  (cytosol)
   Genes: WP_001160187.1 or BE46_RS13685
   MetaNetX MNXR28719

116. isopentadecanoyl-Phosphatidylglycerophosphate phosphohydrolase, EC 3.1.3.27
   H2O + Phosphatidylglycerophosphate (13-methyltetradecanoyl, iso-C15) => Phosphatidylglycerol (13-methyltetradecanoyl, iso-C15) + phosphate  (cytosol)
   Genes: (WP_000154049.1 or BE46_RS20805) or (WP_001256548.1 or BE46_RS16490)
   MetaNetX MNXR28725

117. isopentadecanoyl-CDPdiacylglycerol-serine O-phosphatidyltransferase, EC 2.7.8.8
   CDP-1,2-diisopentadecanoylglycerol (13-methyl-tetradecanoyl, iso-C15) + L-serine => CMP + H+ + Phosphatidylserine (13-methyl-tetradecanoyl, iso-C15)  (cytosol)
   Genes: BE46_RS10035
   MetaNetX MNXR28686

118. isopentadecanoyl-phosphatidylserine decarboxylase, EC 4.1.1.65
   H+ + Phosphatidylserine (13-methyl-tetradecanoyl, iso-C15) => CO2 + Phosphatidylethanolamine (13-methyl-tetradecanoyl, iso-C15)  (cytosol)
   Genes: BE46_RS02010
   MetaNetX MNXR28692

119. isohexadecanoyl-glycerol-3-phosphate O-acyltransferase, EC 2.3.1.15
   Glycerol 3-phosphate + H+ + fa6coa,Iso-C16:0 CoA Isohexadecanoyl-CoA => 1-isohexadecanoyl-sn-glycerol 3-phosphate (14-methyl-pentadecanoyl, iso-C16) + CoA  (cytosol)
   Genes: (WP_001272796.1 or BE46_RS02415) or (BE46_RS17565 and BE46_RS07540)
   MetaNetX MNXR28667

120. isohexadecanoyl-1-acylglycerol-3-phosphate O-acyltransferase, EC 2.3.1.51
   1-isohexadecanoyl-sn-glycerol 3-phosphate (14-methyl-pentadecanoyl, iso-C16) + fa6coa,Iso-C16:0 CoA Isohexadecanoyl-CoA => CoA + H+ + 1,2-diisohexadecanoyl-sn-glycerol 3-phosphate (14-methyl-pentadecanoyl, iso-C16)  (cytosol)
   Genes: WP_000965712.1 or BE46_RS07745
   MetaNetX MNXR28676

121. isohexadecanoyl-phosphatidate cytidylyltransferase, EC 2.7.7.41
   CTP + H+ + 1,2-diisohexadecanoyl-sn-glycerol 3-phosphate (14-methyl-pentadecanoyl, iso-C16) => CDP-1,2-diisohexadecanoylglycerol (14-methyl-pentadecanoyl, iso-C16) + Diphosphate  (cytosol)
   Genes: BE46_RS21865 or WP_000922439.1
   MetaNetX MNXR80506

122. isohexadecanoyl-CDPdiacylglycerolsn-glycerol-3-phosphate 3-phosphatidyltransferase, EC 2.7.8.5
   CDP-1,2-diisohexadecanoylglycerol (14-methyl-pentadecanoyl, iso-C16) + Glycerol 3-phosphate => CMP + H+ + Phosphatidylglycerophosphate (14-methylpentadecanoyl, iso-C16)  (cytosol)
   Genes: WP_001160187.1 or BE46_RS13685
   MetaNetX MNXR28721

123. isohexadecanoyl-Phosphatidylglycerophosphate phosphohydrolase, EC 3.1.3.27
   H2O + Phosphatidylglycerophosphate (14-methylpentadecanoyl, iso-C16) => Phosphatidylglycerol (14-methylpentadecanoyl, iso-C16) + phosphate  (cytosol)
   Genes: (BE46_RS20805 or WP_000154049.1) or (WP_001256548.1 or BE46_RS16490)
   MetaNetX MNXR28727

124. isohexadecanoyl-CDPdiacylglycerol-serine O-phosphatidyltransferase, EC 2.7.8.8
   CDP-1,2-diisohexadecanoylglycerol (14-methyl-pentadecanoyl, iso-C16) + L-serine => CMP + H+ + Phosphatidylserine (14-methyl-pentadecanoyl, iso-C16)  (cytosol)
   Genes: BE46_RS10035
   MetaNetX MNXR28688

125. isohexadecanoyl-phosphatidylserine decarboxylase, EC 4.1.1.65
   H+ + Phosphatidylserine (14-methyl-pentadecanoyl, iso-C16) => CO2 + Phosphatidylethanolamine (14-methyl-pentadecanoyl, iso-C16)  (cytosol)
   Genes: BE46_RS02010
   MetaNetX MNXR28694

126. isoheptadecanoyl-glycerol-3-phosphate O-acyltransferase, EC 2.3.1.15
   Glycerol 3-phosphate + fa11coa, Iso-C17:0 CoA Isoheptadecanoyl-CoA => 1-isoheptadecanoyl-sn-glycerol 3-phosphate (15-methyl-hexadecanoyl, iso-C17) + CoA  (cytosol)
   Genes: (BE46_RS02415 or WP_001272796.1) or (BE46_RS07540 and BE46_RS17565)
   MetaNetX MNXR28662

127. isoheptadecanoyl-1-acylglycerol-3-phosphate O-acyltransferase, EC 2.3.1.51
   1-isoheptadecanoyl-sn-glycerol 3-phosphate (15-methyl-hexadecanoyl, iso-C17) + fa11coa, Iso-C17:0 CoA Isoheptadecanoyl-CoA => CoA + 1,2-diisoheptadecanoyl-sn-glycerol 3-phosphate (15-methyl-hexadecanoyl, iso-C17)  (cytosol)
   Genes: BE46_RS07745 or WP_000965712.1
   MetaNetX MNXR28672

128. isoheptadecanoyl-phosphatidate cytidylyltransferase, EC 2.7.7.41
   CTP + H+ + 1,2-diisoheptadecanoyl-sn-glycerol 3-phosphate (15-methyl-hexadecanoyl, iso-C17) => CDP-1,2-diisoheptadecanoylglycerol (15-methyl-hexadecanoyl, iso-C17) + Diphosphate  (cytosol)
   Genes: WP_000922439.1 or BE46_RS21865
   MetaNetX MNXR80501

129. isoheptadecanoyl-CDPdiacylglycerolsn-glycerol-3-phosphate 3-phosphatidyltransferase, EC 2.7.8.5
   CDP-1,2-diisoheptadecanoylglycerol (15-methyl-hexadecanoyl, iso-C17) + Glycerol 3-phosphate => CMP + H+ + Phosphatidylglycerophosphate (15-methyl-hexadecanoyl, iso-C17)  (cytosol)
   Genes: WP_001160187.1 or BE46_RS13685
   MetaNetX MNXR28716

130. isoheptadecanoyl-Phosphatidylglycerophosphate phosphohydrolase, EC 3.1.3.27
   H2O + Phosphatidylglycerophosphate (15-methyl-hexadecanoyl, iso-C17) => Phosphatidylglycerol (15-methyl-hexadecanoyl, iso-C17) + phosphate  (cytosol)
   Genes: (WP_000154049.1 or BE46_RS20805) or (BE46_RS16490 or WP_001256548.1)
   MetaNetX MNXR28722

131. isoheptadecanoyl-CDPdiacylglycerol-serine O-phosphatidyltransferase, EC 2.7.8.8
   CDP-1,2-diisoheptadecanoylglycerol (15-methyl-hexadecanoyl, iso-C17) + L-serine => CMP + H+ + Phosphatidylserine (15-methyl-hexadecanoyl, iso-C17)  (cytosol)
   Genes: BE46_RS10035
   MetaNetX MNXR28683

132. isoheptadecanoyl-phosphatidylserine decarboxylase, EC 4.1.1.65
   H+ + Phosphatidylserine (15-methyl-hexadecanoyl, iso-C17) => CO2 + Phosphatidylethanolamine (15-methyl-hexadecanoyl, iso-C17)  (cytosol)
   Genes: BE46_RS02010
   MetaNetX MNXR28689

133. Glycerol-3-Phosphate Dehydrogenase (NAD), EC 1.1.1.94
   Glycerol 3-phosphate + NAD+ <=> Dihydroxyacetone phosphate + H+ + NADH  (cytosol)
   Genes: BE46_RS05045 or BE46_RS05045
   MetaNetX MNXR2438

134. Alkaline Phosphatase, EC 3.1.3.1
   Dihydroxyacetone phosphate + H2O => glycerone + phosphate  (cytosol)
   Genes: (BE46_RS21000 or WP_000814404.1) or WP_000114251.1
   MetaNetX MNXR662

135. Acyl-CoA:glycerone-phosphate O-acyltransferase
   Acyl coenzyme A + Dihydroxyacetone phosphate <=> 1-acylglycerone 3-phosphate(2-) + CoA + H+  (cytosol)
   Genes: BE46_RS02580 or WP_001122785.1

136. glycerol-3-phosphate dehydrogenase (NADP), EC 1.1.1.94
   Glycerol 3-phosphate + NADP+ => Dihydroxyacetone phosphate + H+ + NADPH  (cytosol)
   Genes: BE46_RS05045 or BE46_RS05045
   Rhea 11099; KEGG R00844; MetaNetX MNXR99877

137. glycerol-3-phosphate dehydrogenase (ubiquinone-8), EC 1.1.99.5
   Glycerol 3-phosphate + Ubiquinone-8 => Dihydroxyacetone phosphate + Ubiquinol-8  (cytosol)
   Genes: WP_000448158.1
   MetaNetX MNXR69074

138. glycerol-3-phosphate dehydrogenase (menaquinone-8), EC 1.1.99.5
   Glycerol 3-phosphate + Menaquinone 8 => Dihydroxyacetone phosphate + Menaquinol 8  (cytosol)
   Genes: BE46_RS05950 or ((WP_001209937.1 or BE46_RS11610) and BE46_RS11615)
   MetaNetX MNXR26706

139. glycerol-3-phosphate dehydrogenase (demethylmenaquinone-8), EC 1.1.99.5
   2-Demethylmenaquinone 8 + Glycerol 3-phosphate => 2-Demethylmenaquinol 8 + Dihydroxyacetone phosphate  (cytosol)
   Genes: BE46_RS05950 or ((WP_001209937.1 or BE46_RS11610) and BE46_RS11615)
   MetaNetX MNXR69075

140. glycerol 3 phosphate dehydrogenase FAD irreversible
   FAD + Glycerol 3-phosphate => Dihydroxyacetone phosphate + FADH2  (cytosol)
   Genes: (WP_001209937.1 or BE46_RS11610) or BE46_RS05950 or BE46_RS11615 or WP_000448158.1

141. Phosphatidylserine syntase (n-C14:0), EC 2.7.8.8
   CDP-1,2-ditetradecanoylglycerol + L-serine => CMP + H+ + phosphatidylserine (ditetradecanoyl, n-C14:0)  (cytosol)
   Genes: BE46_RS10035
   MetaNetX MNXR69813

142. Phosphatidylserine decarboxylase (n-C14:0), EC 4.1.1.65
   H+ + phosphatidylserine (ditetradecanoyl, n-C14:0) => CO2 + phosphatidylethanolamine (ditetradecanoyl, n-C14:0)  (cytosol)
   Genes: BE46_RS02010
   MetaNetX MNXR69802

143. N-Acyl-L-amino-acid amidohydrolase
   N-Acyl-L-amino acid + H2O <=> R total + H+ + L-2-Amino acid  (cytosol)
   Genes: WP_001277801.1

144. 6-carboxyhexanoate-CoA ligase, EC 6.2.1.14
   ATP + CoA + Pimelate => AMP + Pimeloyl-CoA + Diphosphate  (cytosol)
   MetaNetX MNXR1141

145. diacylglycerol kinase (n-C12:0), EC 2.7.1.107
   1,2-Diacyl-sn-glycerol (didodecanoyl, n-C12:0) + ATP => ADP + H+ + 1,2-didodecanoyl-sn-glycerol 3-phosphate  (cytosol)
   Genes: WP_000002899.1 or BE46_RS02410
   MetaNetX MNXR94179

146. diacylglycerol kinase (n-C14:0), EC 2.7.1.107
   1,2-Diacyl-sn-glycerol (ditetradecanoyl, n-C14:0) + ATP => ADP + H+ + 1,2-ditetradecanoyl-sn-glycerol 3-phosphate  (cytosol)
   Genes: WP_000002899.1 or BE46_RS02410
   MetaNetX MNXR94180

147. diacylglycerol kinase (n-C14:1), EC 2.7.1.107
   1,2-Diacyl-sn-glycerol (ditetradec-7-enoyl, n-C14:1) + ATP => ADP + H+ + 1,2-ditetradec-7-enoyl-sn-glycerol 3-phosphate  (cytosol)
   Genes: WP_000002899.1 or BE46_RS02410
   MetaNetX MNXR94181

148. diacylglycerol kinase (n-C16:0), EC 2.7.1.107
   1,2-Diacyl-sn-glycerol (dihexadecanoyl, n-C16:0) + ATP => ADP + H+ + 1,2-dihexadecanoyl-sn-glycerol 3-phosphate  (cytosol)
   Genes: BE46_RS02410 or WP_000002899.1
   MetaNetX MNXR82117

149. diacylglycerol kinase (n-C16:1), EC 2.7.1.107
   1,2-Diacyl-sn-glycerol (dihexadec-9-enoyl, n-C16:1) + ATP => ADP + H+ + 1,2-dihexadec-9-enoyl-sn-glycerol 3-phosphate  (cytosol)
   Genes: WP_000002899.1 or BE46_RS02410
   MetaNetX MNXR94182

150. diacylglycerol kinase (n-C18:0), EC 2.7.1.107
   1,2-Diacyl-sn-glycerol (dioctadecanoyl, n-C18:0) + ATP => ADP + H+ + 1,2-dioctadecanoyl-sn-glycerol 3-phosphate  (cytosol)
   Genes: BE46_RS02410 or WP_000002899.1
   MetaNetX MNXR94183

151. diacylglycerol kinase (n-C18:1), EC 2.7.1.107
   1,2-Diacyl-sn-glycerol (dioctadec-11-enoyl, n-C18:1) + ATP => ADP + H+ + 1,2-dioctadec-11-enoyl-sn-glycerol 3-phosphate  (cytosol)
   Genes: BE46_RS02410 or WP_000002899.1
   MetaNetX MNXR94184

152. Ethanolamine-Phosphate Cytidylyltransferase, EC 2.7.7.14
   (2-Aminoethyl)phosphonate + CTP + H+ => CMP-2-aminoethylphosphonate + Diphosphate  (cytosol)
   Genes: BE46_RS19880

153. Glycerophosphodiester Phosphodiesterase (Glycerophosphocholine), EC 3.1.4.2, 3.1.4.46
   sn-Glycero-3-phosphocholine + H2O => Choline + Glycerol 3-phosphate + H+  (cytosol)
   Genes: (WP_000779093.1 or WP_000073560.1 or BE46_RS05860) or BE46_RS11625
   Rhea 16064; KEGG R01030; MetaNetX MNXR100410

154. Choline dehydrogenase (NADP)
   Choline + NADP+ <=> betaine aldehyde + H+ + NADPH  (cytosol)
   Genes: BE46_RS03365 or BE46_RS15815 or WP_000645206.1 or BE46_RS19715 or WP_001058802.1 or BE46_RS05120 or WP_000737368.1 or BE46_RS01330 or WP_000234753.1 or BE46_RS21265 or BE46_RS16810 or WP_012578983.1

155. Phosphatidylcholine:Sterol O-Acyltransferase, EC 2.3.1.43
   cholesterol + Phosphatidylcholine => lysophosphatidylcholine + cholesterol ester  (cytosol)
   Genes: WP_000524953.1 or BE46_RS19235 or WP_000118801.1
   Rhea 21207; KEGG R02114

156. Lysolecithin 2,3-acylmutase
   2-Acyl-Sn-Glycero-3-Phosphocholine <=> lysophosphatidylcholine  (cytosol)
   Genes: BE46_RS07005 or WP_000071137.1

157. anteisoheptadecanoyl-Diacylglycerol kinase, EC 2.7.1.107
   1,2-Dianteisoheptadecanoyl-sn-glycerol + ATP => ADP + H+ + 1,2-dianteisoheptadecanoyl-sn-glycerol 3-phosphate (14-methyl-hexadecanoyl, anteiso-C17)  (cytosol)
   Genes: WP_000002899.1 or BE46_RS02410
   MetaNetX MNXR28711

158. anteisopentadecanoyl-Diacylglycerol kinase, EC 2.7.1.107
   1,2-Dianteisopentadecanoyl-sn-glycerol + ATP => ADP + H+ + 1,2-dianteisopentadecanoyl-sn-glycerol 3-phosphate (12-methyl-tetradecanoyl, anteiso-C15)  (cytosol)
   Genes: WP_000002899.1 or BE46_RS02410
   MetaNetX MNXR28714

159. isoheptadecanoyl-Diacylglycerol kinase, EC 2.7.1.107
   1,2-Diisoheptadecanoyl-sn-glycerol + ATP => ADP + H+ + 1,2-diisoheptadecanoyl-sn-glycerol 3-phosphate (15-methyl-hexadecanoyl, iso-C17)  (cytosol)
   Genes: WP_000002899.1 or BE46_RS02410
   MetaNetX MNXR28710

160. isohexadecanoyl-Diacylglycerol kinase, EC 2.7.1.107
   1,2-Diisohexadecanoyl-sn-glycerol + ATP => ADP + H+ + 1,2-diisohexadecanoyl-sn-glycerol 3-phosphate (14-methyl-pentadecanoyl, iso-C16)  (cytosol)
   Genes: WP_000002899.1 or BE46_RS02410
   MetaNetX MNXR28715

161. isopentadecanoyl-Diacylglycerol kinase, EC 2.7.1.107
   1,2-Diisopentadecanoyl-sn-glycerol + ATP => ADP + H+ + 1,2-diisopentadecanoyl-sn-glycerol 3-phosphate (13-methyl-tetradecanoyl, iso-C15)  (cytosol)
   Genes: WP_000002899.1 or BE46_RS02410
   MetaNetX MNXR28713

162. isotetradecanoyl-Diacylglycerol kinase, EC 2.7.1.107
   1,2-Diisotetradecanoyl-sn-glycerol + ATP => ADP + H+ + 1,2-diisotetradecanoyl-sn-glycerol 3-phosphate (12-methyl-tridecanoyl, iso-C14)  (cytosol)
   Genes: BE46_RS02410 or WP_000002899.1
   MetaNetX MNXR28712

163. Lysophospholipase L1 (2-acylglycerophosphoethanolamine, n-C12:0), EC 3.1.1.5
   1-Acyl-sn-glycero-3-phosphoethanolamine (n-C12:0) + H2O => laurate + sn-Glycero-3-phosphoethanolamine + H+  (cytosol)
   Genes: BE46_RS03680 or WP_000487669.1
   MetaNetX MNXR94194

164. Glycerophosphodiester phosphodiesterase (Glycerophosphoethanolamine), EC 3.1.4.46
   sn-Glycero-3-phosphoethanolamine + H2O => Ethanolamine + Glycerol 3-phosphate + H+  (cytosol)
   Genes: (WP_000779093.1 or WP_000073560.1 or BE46_RS05860) or BE46_RS11625
   MetaNetX MNXR2803

165. Lysophospholipase L1 (2-acylglycerophosphoethanolamine, n-C14:0), EC 3.1.1.5
   1-Acyl-sn-glycero-3-phosphoethanolamine (n-C14:0) + H2O => sn-Glycero-3-phosphoethanolamine + H+ + tetradecanoate (n-C14:0)  (cytosol)
   Genes: BE46_RS03680 or WP_000487669.1
   MetaNetX MNXR3277

166. Lysophospholipase L1 (2-acylglycerophosphoethanolamine, n-C14:1), EC 3.1.1.5
   1-Acyl-sn-glycero-3-phosphoethanolamine (n-C14:1) + H2O => sn-Glycero-3-phosphoethanolamine + H+ + tetradecenoate (n-C14:1)  (cytosol)
   Genes: BE46_RS03680 or WP_000487669.1
   MetaNetX MNXR94195

167. Lysophospholipase L1 (2-acylglycerophosphoethanolamine, n-C16:0), EC 3.1.1.5
   1-Acyl-sn-glycero-3-phosphoethanolamine (n-C16:0) + H2O => sn-Glycero-3-phosphoethanolamine + H+ + Hexadecanoate (n-C16:0)  (cytosol)
   Genes: WP_000487669.1 or BE46_RS03680
   MetaNetX MNXR3279

168. Lysophospholipase L1 (2-acylglycerophosphoethanolamine, n-C16:1), EC 3.1.1.5
   1-Acyl-sn-glycero-3-phosphoethanolamine (n-C16:1) + H2O => sn-Glycero-3-phosphoethanolamine + H+ + Hexadecenoate (n-C16:1)  (cytosol)
   Genes: BE46_RS03680 or WP_000487669.1
   MetaNetX MNXR94196

169. Lysophospholipase L1 (2-acylglycerophosphoethanolamine, n-C18:0), EC 3.1.1.5
   1-Acyl-sn-glycero-3-phosphoethanolamine (n-C18:0) + H2O => sn-Glycero-3-phosphoethanolamine + H+ + octadecanoate (n-C18:0)  (cytosol)
   Genes: BE46_RS03680 or WP_000487669.1
   MetaNetX MNXR80382

170. Lysophospholipase L1 (2-acylglycerophosphoethanolamine, n-C18:1), EC 3.1.1.5
   1-Acyl-sn-glycero-3-phosphoethanolamine (n-C18:1) + H2O => sn-Glycero-3-phosphoethanolamine + H+ + octadecenoate (n-C18:1)  (cytosol)
   Genes: BE46_RS03680 or WP_000487669.1
   MetaNetX MNXR80383

171. Lysophospholipase L1 (2-acylglycerophosphoglycerol, n-C12:0), EC 3.1.1.5
   1-Acyl-sn-glycero-3-phosphoglycerol (n-C12:0) + H2O => laurate + Glycerophosphoglycerol + H+  (cytosol)
   Genes: BE46_RS03680 or WP_000487669.1
   MetaNetX MNXR94197

172. Glycerophosphodiester phosphodiesterase (Glycerophosphoglycerol), EC 3.1.4.46
   Glycerophosphoglycerol + H2O => Glycerol 3-phosphate + Glycerol + H+  (cytosol)
   Genes: (BE46_RS05860 or WP_000779093.1 or WP_000073560.1) or BE46_RS11625
   MetaNetX MNXR69183

173. Lysophospholipase L1 (2-acylglycerophosphoglycerol, n-C14:0), EC 3.1.1.5
   1-Acyl-sn-glycero-3-phosphoglycerol (n-C14:0) + H2O => Glycerophosphoglycerol + H+ + tetradecanoate (n-C14:0)  (cytosol)
   Genes: BE46_RS03680 or WP_000487669.1
   MetaNetX MNXR94198

174. Lysophospholipase L1 (2-acylglycerophosphoglycerol, n-C14:1), EC 3.1.1.5
   1-Acyl-sn-glycero-3-phosphoglycerol (n-C14:1) + H2O => Glycerophosphoglycerol + H+ + tetradecenoate (n-C14:1)  (cytosol)
   Genes: WP_000487669.1 or BE46_RS03680
   MetaNetX MNXR94199

175. Lysophospholipase L1 (2-acylglycerophosphoglycerol, n-C16:0), EC 3.1.1.5
   1-Acyl-sn-glycero-3-phosphoglycerol (n-C16:0) + H2O => Glycerophosphoglycerol + H+ + Hexadecanoate (n-C16:0)  (cytosol)
   Genes: BE46_RS03680 or WP_000487669.1
   MetaNetX MNXR94200

176. Lysophospholipase L1 (2-acylglycerophosphoglycerol, n-C16:1), EC 3.1.1.5
   1-Acyl-sn-glycero-3-phosphoglycerol (n-C16:1) + H2O => Glycerophosphoglycerol + H+ + Hexadecenoate (n-C16:1)  (cytosol)
   Genes: WP_000487669.1 or BE46_RS03680
   MetaNetX MNXR94201

177. Lysophospholipase L1 (2-acylglycerophosphoglycerol, n-C18:0), EC 3.1.1.5
   1-Acyl-sn-glycero-3-phosphoglycerol (n-C18:0) + H2O => Glycerophosphoglycerol + H+ + octadecanoate (n-C18:0)  (cytosol)
   Genes: BE46_RS03680 or WP_000487669.1
   MetaNetX MNXR94202

178. Lysophospholipase L1 (2-acylglycerophosphoglycerol, n-C18:1), EC 3.1.1.5
   1-Acyl-sn-glycero-3-phosphoglycerol (n-C18:1) + H2O => Glycerophosphoglycerol + H+ + octadecenoate (n-C18:1)  (cytosol)
   Genes: BE46_RS03680 or WP_000487669.1
   MetaNetX MNXR69346

179. Lysophospholipase L2 (2-acylglycerophosphotidate, n-C12:0), EC 3.1.1.5
   2-dodecanoyl-sn-glycerol 3-phosphate + H2O => laurate + Glycerol 3-phosphate + 2 H+  (cytosol)
   Genes: BE46_RS03680 or WP_000487669.1
   MetaNetX MNXR69347

180. Lysophospholipase L2 (2-acylglycerophosphotidate, n-C14:0), EC 3.1.1.5
   2-tetradecanoyl-sn-glycerol 3-phosphate + H2O => Glycerol 3-phosphate + 2 H+ + tetradecanoate (n-C14:0)  (cytosol)
   Genes: WP_000487669.1 or BE46_RS03680
   MetaNetX MNXR69348

181. Lysophospholipase L2 (2-acylglycerophosphotidate, n-C14:1), EC 3.1.1.5
   2-tetradec-7-enoyl-sn-glycerol 3-phosphate + H2O => Glycerol 3-phosphate + 2 H+ + tetradecenoate (n-C14:1)  (cytosol)
   Genes: BE46_RS03680 or WP_000487669.1
   MetaNetX MNXR69349

182. Lysophospholipase L2 (2-acylglycerophosphotidate, n-C16:0), EC 3.1.1.5
   2-hexadecanoyl-sn-glycerol 3-phosphate + H2O => Glycerol 3-phosphate + 2 H+ + Hexadecanoate (n-C16:0)  (cytosol)
   Genes: WP_000487669.1 or BE46_RS03680
   MetaNetX MNXR83224

183. Lysophospholipase L2 (2-acylglycerophosphotidate, n-C16:1), EC 3.1.1.5
   2-hexadec-9-enoyl-sn-glycerol 3-phosphate + H2O => Glycerol 3-phosphate + 2 H+ + Hexadecenoate (n-C16:1)  (cytosol)
   Genes: WP_000487669.1 or BE46_RS03680
   MetaNetX MNXR80385

184. Lysophospholipase L2 (2-acylglycerophosphotidate, n-C18:0), EC 3.1.1.5
   2-octadecanoyl-sn-glycerol 3-phosphate + H2O => Glycerol 3-phosphate + 2 H+ + octadecanoate (n-C18:0)  (cytosol)
   Genes: WP_000487669.1 or BE46_RS03680
   MetaNetX MNXR83225

185. Lysophospholipase L2 (2-acylglycerophosphotidate, n-C18:1), EC 3.1.1.5
   2-octadec-11-enoyl-sn-glycerol 3-phosphate + H2O => Glycerol 3-phosphate + 2 H+ + octadecenoate (n-C18:1)  (cytosol)
   Genes: BE46_RS03680 or WP_000487669.1
   MetaNetX MNXR69352

186. Lysophospholipase L2 (2-acylglycerophosphoethanolamine, n-C12:0), EC 3.1.1.5
   2-Acyl-sn-glycero-3-phosphoethanolamine (n-C12:0) + H2O => laurate + sn-Glycero-3-phosphoethanolamine + H+  (cytosol)
   Genes: WP_000487669.1 or BE46_RS03680
   MetaNetX MNXR94217

187. Lysophospholipase L2 (2-acylglycerophosphoethanolamine, n-C14:0), EC 3.1.1.5
   2-Acyl-sn-glycero-3-phosphoethanolamine (n-C14:0) + H2O => sn-Glycero-3-phosphoethanolamine + H+ + tetradecanoate (n-C14:0)  (cytosol)
   Genes: WP_000487669.1 or BE46_RS03680
   MetaNetX MNXR3312

188. Lysophospholipase L2 (2-acylglycerophosphoethanolamine, n-C14:1), EC 3.1.1.5
   2-Acyl-sn-glycero-3-phosphoethanolamine (n-C14:1) + H2O => sn-Glycero-3-phosphoethanolamine + H+ + tetradecenoate (n-C14:1)  (cytosol)
   Genes: BE46_RS03680 or WP_000487669.1
   MetaNetX MNXR94218

189. Lysophospholipase L2 (2-acylglycerophosphoethanolamine, n-C16:0), EC 3.1.1.5
   2-Acyl-sn-glycero-3-phosphoethanolamine (n-C16:0) + H2O => sn-Glycero-3-phosphoethanolamine + H+ + Hexadecanoate (n-C16:0)  (cytosol)
   Genes: WP_000487669.1 or BE46_RS03680
   MetaNetX MNXR69370

190. Lysophospholipase L2 (2-acylglycerophosphoethanolamine, n-C16:1), EC 3.1.1.5
   2-Acyl-sn-glycero-3-phosphoethanolamine (n-C16:1) + H2O => sn-Glycero-3-phosphoethanolamine + H+ + Hexadecenoate (n-C16:1)  (cytosol)
   Genes: BE46_RS03680 or WP_000487669.1
   MetaNetX MNXR94219

191. Lysophospholipase L2 (2-acylglycerophosphoethanolamine, n-C18:0), EC 3.1.1.5
   2-Acyl-sn-glycero-3-phosphoethanolamine (n-C18:0) + H2O => sn-Glycero-3-phosphoethanolamine + H+ + octadecanoate (n-C18:0)  (cytosol)
   Genes: BE46_RS03680 or WP_000487669.1
   MetaNetX MNXR69371

192. Lysophospholipase L2 (2-acylglycerophosphoethanolamine, n-C18:1), EC 3.1.1.5
   2-Acyl-sn-glycero-3-phosphoethanolamine (n-C18:1) + H2O => sn-Glycero-3-phosphoethanolamine + H+ + octadecenoate (n-C18:1)  (cytosol)
   Genes: WP_000487669.1 or BE46_RS03680
   MetaNetX MNXR94220

193. Lysophospholipase L2 (2-acylglycerophosphoglycerol, n-C12:0), EC 3.1.1.5
   2-Acyl-sn-glycero-3-phosphoglycerol (n-C12:0) + H2O => laurate + Glycerophosphoglycerol + H+  (cytosol)
   Genes: WP_000487669.1 or BE46_RS03680
   MetaNetX MNXR94221

194. Lysophospholipase L2 (2-acylglycerophosphoglycerol, n-C14:0), EC 3.1.1.5
   2-Acyl-sn-glycero-3-phosphoglycerol (n-C14:0) + H2O => Glycerophosphoglycerol + H+ + tetradecanoate (n-C14:0)  (cytosol)
   Genes: WP_000487669.1 or BE46_RS03680
   MetaNetX MNXR94222

195. Lysophospholipase L2 (2-acylglycerophosphoglycerol, n-C14:1), EC 3.1.1.5
   2-Acyl-sn-glycero-3-phosphoglycerol (n-C14:1) + H2O => Glycerophosphoglycerol + H+ + tetradecenoate (n-C14:1)  (cytosol)
   Genes: WP_000487669.1 or BE46_RS03680
   MetaNetX MNXR94223

196. Lysophospholipase L2 (2-acylglycerophosphoglycerol, n-C16:0), EC 3.1.1.5
   2-Acyl-sn-glycero-3-phosphoglycerol (n-C16:0) + H2O => Glycerophosphoglycerol + H+ + Hexadecanoate (n-C16:0)  (cytosol)
   Genes: WP_000487669.1 or BE46_RS03680
   MetaNetX MNXR94224

197. Lysophospholipase L2 (2-acylglycerophosphoglycerol, n-C16:1), EC 3.1.1.5
   2-Acyl-sn-glycero-3-phosphoglycerol (n-C16:1) + H2O => Glycerophosphoglycerol + H+ + Hexadecenoate (n-C16:1)  (cytosol)
   Genes: BE46_RS03680 or WP_000487669.1
   MetaNetX MNXR94225

198. Lysophospholipase L2 (2-acylglycerophosphoglycerol, n-C18:0), EC 3.1.1.5
   2-Acyl-sn-glycero-3-phosphoglycerol (n-C18:0) + H2O => Glycerophosphoglycerol + H+ + octadecanoate (n-C18:0)  (cytosol)
   Genes: BE46_RS03680 or WP_000487669.1
   MetaNetX MNXR94226

199. Lysophospholipase L2 (2-acylglycerophosphoglycerol, n-C18:1), EC 3.1.1.5
   2-Acyl-sn-glycero-3-phosphoglycerol (n-C18:1) + H2O => Glycerophosphoglycerol + H+ + octadecenoate (n-C18:1)  (cytosol)
   Genes: BE46_RS03680 or WP_000487669.1
   MetaNetX MNXR94227

200. Serine-phosphoethanolamine ethanolaminephosphohydrolase
   H2O + Serine phosphoethanolamine <=> O-phosphonatoethanaminium(1-) + H+ + L-serine  (cytosol)
   Genes: BE46_RS07660

201. Phosphoethanolamine Cytidyltransferase, EC 2.7.7.14
   CTP + O-phosphonatoethanaminium(1-) + H+ => CDP-ethanolamine(1-) + Diphosphate  (cytosol)
   Genes: BE46_RS19880
   Rhea 24595; KEGG R02038; MetaNetX MNXR102498

202. Alkyl Acylglycerol Phosphoethanolamine Transferase
   1-alkyl 2-acylglycerol + CDP-ethanolamine(1-) + H+ => 1-alkyl 2-acylglycerol 3-phosphoethanolamine + CMP + H2O  (cytosol)
   Genes: WP_000964131.1 or BE46_RS22290

203. S-Adenosyl-L-Methionine:Ethanolamine-Phosphate N-Methyltransferase, EC 2.1.1.103
   S-Adenosyl-L-methionine + O-phosphonatoethanaminium(1-) <=> N-methylethanolaminium phosphate(1-) + S-Adenosyl-L-homocysteine + H+  (cytosol)
   Genes: WP_000139091.1
   KEGG R02037; MetaNetX MNXR105345

204. CTP:N-methylethanolamine-phosphate cytidylyltransferase
   N-methylethanolaminium phosphate(1-) + CTP + H+ <=> CDP-N-methylethanolamine + Diphosphate  (cytosol)
   Genes: WP_000246147.1 or BE46_RS09245

Subsystem: Glycerophospholipid metabolism